# Metabolic pathways - Alicyclobacillus curvatus (part 4 of 8)
KEGG pathway acur01100
Organism: Alicyclobacillus curvatus (Prokaryotes > Bacteria > Bacilli > Alicyclobacillus)
Projected from a reference pathway through KEGG orthologs, so not all of it need apply to this organism.

## Menaquinone biosynthesis, chorismate (+ polyprenyl-PP) => menaquinol (module M00116, partly present)
(8) 1,4-Dihydroxy-2-naphthoate + all-trans-Polyprenyl diphosphate <=> Demethylmenaquinol. all-trans-Polyprenyl diphosphate + 1,4-Dihydroxy-2-naphthoate <=> Demethylmenaquinol + Diphosphate + CO2 (R10757, EC 2.5.1.74). Catalysed by 1,4-dihydroxy-2-naphthoate polyprenyltransferase: JZ785_04830.
(9) Demethylmenaquinol <=> Menaquinol. Demethylmenaquinol + S-Adenosyl-L-methionine <=> Menaquinol + S-Adenosyl-L-homocysteine (R09736, EC 2.1.1.163). Catalysed by demethylmenaquinone methyltransferase / 2-methoxy-6-polyprenyl-1,4-benzoquinol methylase: JZ785_06175.

## Lysine biosynthesis, succinyl-DAP pathway, aspartate => lysine (module M00016, partly present)
(1) L-Aspartate <=> 4-Phospho-L-aspartate. Reaction R00480 (dapG, JZ785_08970, JZ785_17550, JZ785_17990), as in step 1 of module M00525.
(2) 4-Phospho-L-aspartate <=> L-Aspartate 4-semialdehyde. Reaction R02291 (JZ785_07925), as in step 2 of module M00525.
(3) L-Aspartate 4-semialdehyde <=> (2S,4S)-4-Hydroxy-2,3,4,5-tetrahydrodipicolinate. Reaction R10147 (JZ785_07295, dapA, JZ785_14805), as in step 3 of module M00525.
(4) (2S,4S)-4-Hydroxy-2,3,4,5-tetrahydrodipicolinate <=> 2,3,4,5-Tetrahydrodipicolinate. Reaction R04198 (JZ785_06345, dapB), as in step 4 of module M00525. Alternatively: Reaction R04199 (JZ785_06345, dapB), as in step 4 of module M00525.
(5) 2,3,4,5-Tetrahydrodipicolinate <=> N-Succinyl-2-L-amino-6-oxoheptanedioate. Reaction R04365. No gene is listed for this step.
(6) N-Succinyl-2-L-amino-6-oxoheptanedioate <=> N-Succinyl-LL-2,6-diaminoheptanedioate. N-Succinyl-LL-2,6-diaminoheptanedioate + 2-Oxoglutarate <=> N-Succinyl-2-L-amino-6-oxoheptanedioate + L-Glutamate (R04475, EC 2.6.1.17). Catalysed by acetylornithine/N-succinyldiaminopimelate aminotransferase: JZ785_09000.
(7) N-Succinyl-LL-2,6-diaminoheptanedioate <=> LL-2,6-Diaminoheptanedioate. N-Succinyl-LL-2,6-diaminoheptanedioate + H2O <=> Succinate + LL-2,6-Diaminoheptanedioate (R02734, EC 3.5.1.18). Catalysed by succinyl-diaminopimelate desuccinylase: pepV (JZ785_06075), JZ785_22420.
(8) LL-2,6-Diaminoheptanedioate <=> meso-2,6-Diaminoheptanedioate. Reaction R02735 (JZ785_04950), as in step 8 of module M00525.
(9) meso-2,6-Diaminoheptanedioate <=> L-Lysine. Reaction R00451 (lysA), as in step 9 of module M00525.

## Heme biosynthesis, plants and bacteria, glutamate => heme (module M00121, partly present)
(1) L-Glutamate <=> L-Glutamyl-tRNA(Glu). tRNA(Glu) + L-Glutamate + ATP <=> L-Glutamyl-tRNA(Glu) + Diphosphate + AMP (R05578, EC 6.1.1.17, 6.1.1.24). Catalysed by glutamyl-tRNA synthetase: JZ785_05115; nondiscriminating glutamyl-tRNA synthetase: JZ785_16780.
(2) L-Glutamyl-tRNA(Glu) <=> (S)-4-Amino-5-oxopentanoate. Reaction R04109 (JZ785_05240), as in step 1 of module M00926.
(3) (S)-4-Amino-5-oxopentanoate <=> 5-Aminolevulinate. Reaction R02272 (JZ785_01225, hemL), as in step 2 of module M00926.
(4) 5-Aminolevulinate <=> Porphobilinogen. Reaction R00036 (hemB), as in step 3 of module M00926.
(5) Porphobilinogen <=> Hydroxymethylbilane. Reaction R00084 (hemC), as in step 4 of module M00926.
(6) Hydroxymethylbilane <=> Uroporphyrinogen III. Reaction R03165 (JZ785_05255, cobA), as in step 5 of module M00926.
(7) Uroporphyrinogen III <=> Coproporphyrinogen III. Reaction R03197 (hemE), as in step 6 of module M00926.
(8) Coproporphyrinogen III <=> Protoporphyrinogen IX. Reaction R03220 or R06895. No gene is listed for this step.
(9) Protoporphyrinogen IX <=> Protoporphyrin. Protoporphyrinogen IX + 3 Oxygen <=> Protoporphyrin + 3 Hydrogen peroxide (R03222, EC 1.3.3.4). Catalysed by protoporphyrinogen/coproporphyrinogen III oxidase: hemG.
(10) Protoporphyrin <=> Heme. Protoporphyrin + Fe2+ <=> Heme + 2 H+ (R00310, EC 4.98.1.1). Catalysed by protoporphyrin/coproporphyrin ferrochelatase: JZ785_00770.

## Cobalamin biosynthesis, cobyrinate a,c-diamide => cobalamin (module M00122, partly present)
(1) Cob(II)yrinate a,c diamide <=> Adenosyl cobyrinate a,c diamide. 2 ATP + 2 Cob(II)yrinate a,c diamide + [Reduced NADPH---hemoprotein reductase] <=> 2 Triphosphate + 2 Adenosyl cobyrinate a,c diamide + [Oxidized NADPH---hemoprotein reductase] (R12184, EC 2.5.1.17). Catalysed by cob(I)alamin adenosyltransferase: JZ785_03255, JZ785_03385, JZ785_04970.
(2) Adenosyl cobyrinate a,c diamide <=> Adenosyl cobyrinate hexaamide. Adenosyl cobyrinate a,c diamide + 4 L-Glutamine + 4 ATP + 4 H2O <=> Adenosyl cobyrinate hexaamide + 4 L-Glutamate + 4 Orthophosphate + 4 ADP (R05225, EC 6.3.5.10). Catalysed by adenosylcobyric acid synthase: JZ785_03245, JZ785_03440.
(3) Adenosyl cobyrinate hexaamide <=> Adenosyl cobinamide. ATP + Adenosyl cobyrinate hexaamide + (R)-1-Aminopropan-2-ol <=> ADP + Orthophosphate + Adenosyl cobinamide (R07302, EC 6.3.1.10). Catalysed by adenosylcobinamide-phosphate synthase: cobD (JZ785_03415).
(4) Adenosyl cobinamide <=> Adenosyl cobinamide phosphate. Adenosyl cobinamide + ATP <=> Adenosyl cobinamide phosphate + ADP (R05221, EC 2.7.1.156). Catalysed by adenosylcobinamide kinase / adenosylcobinamide-phosphate guanylyltransferase: cobU (JZ785_03260), cobU (JZ785_03410). Alternatively: Adenosyl cobinamide + GTP <=> Adenosyl cobinamide phosphate + GDP (R06558, EC 2.7.1.156). Catalysed by adenosylcobinamide kinase / adenosylcobinamide-phosphate guanylyltransferase: cobU.
- Alternative to steps 3-4: Adenosyl cobyrinate hexaamide <=> Adenosyl cobinamide phosphate. Adenosyl cobyrinate hexaamide + D-1-Aminopropan-2-ol O-phosphate + ATP <=> Adenosyl cobinamide phosphate + ADP + Orthophosphate (R06529, EC 6.3.1.10). Catalysed by adenosylcobinamide-phosphate synthase: cobD.
(5) Adenosyl cobinamide phosphate <=> Adenosine-GDP-cobinamide. Adenosyl cobinamide phosphate + GTP <=> Adenosine-GDP-cobinamide + Diphosphate (R05222, EC 2.7.7.62). Catalysed by adenosylcobinamide kinase / adenosylcobinamide-phosphate guanylyltransferase: cobU.
(6) New starting compound: Dimethylbenzimidazole <=> N1-(5-Phospho-alpha-D-ribosyl)-5,6-dimethylbenzimidazole. Nicotinate D-ribonucleotide + Dimethylbenzimidazole <=> Nicotinate + N1-(5-Phospho-alpha-D-ribosyl)-5,6-dimethylbenzimidazole + H+ (R04148, EC 2.4.2.21). Catalysed by nicotinate-nucleotide--dimethylbenzimidazole phosphoribosyltransferase: cobT (JZ785_03380).
(7) N1-(5-Phospho-alpha-D-ribosyl)-5,6-dimethylbenzimidazole <=> alpha-Ribazole. Reaction R04594. No gene is listed for this step.
(8) Adenosine-GDP-cobinamide + alpha-Ribazole <=> Cobamide coenzyme. Cobamide coenzyme + GMP <=> Adenosine-GDP-cobinamide + alpha-Ribazole (R05223, EC 2.7.8.26). Catalysed by adenosylcobinamide-GDP ribazoletransferase: cobS (JZ785_03270), cobS (JZ785_03420).

## Formaldehyde assimilation, serine pathway (module M00346, partly present)
(1) Glycine <=> L-Serine. Reaction R00945 (JZ785_19680), as in step 1 of module M00140.
(2) L-Serine <=> Hydroxypyruvate. L-Serine + Glyoxylate <=> Hydroxypyruvate + Glycine (R00588, EC 2.6.1.45). Catalysed by alanine-glyoxylate transaminase / serine-glyoxylate transaminase / serine-pyruvate transaminase: JZ785_22775.
(3) Hydroxypyruvate <=> D-Glycerate. D-Glycerate + NAD+ <=> Hydroxypyruvate + NADH + H+ (R01388, EC 1.1.1.26). Catalysed by glyoxylate reductase: JZ785_11830.
(4) D-Glycerate <=> 2-Phospho-D-glycerate. D-Glycerate + ATP <=> 2-Phospho-D-glycerate + ADP (R08572, EC 2.7.1.165). Catalysed by glycerate 2-kinase: JZ785_22275.
(5) 2-Phospho-D-glycerate <=> Phosphoenolpyruvate. Reaction R00658 (eno), as in step 9 of module M00001.
(6) Phosphoenolpyruvate <=> Oxaloacetate. Reaction R00345 (ppc), as in step 3 of module M00173.
(7) Oxaloacetate <=> (S)-Malate. Reaction R00342 (mdh), as in step 10 of module M00009.
(8) (S)-Malate <=> L-Malyl-CoA. Reaction R01256. No gene is listed for this step.
(9) L-Malyl-CoA <=> Glyoxylate. Reaction R00473. No gene is listed for this step.
(10) Glyoxylate <=> Glycine. Reaction R00588 (JZ785_22775), as in step 2 of module M00346.

## Leucine degradation, leucine => acetoacetate + acetyl-CoA (module M00036, partly present)
(1) L-Leucine <=> 4-Methyl-2-oxopentanoate. L-Leucine + 2-Oxoglutarate <=> 4-Methyl-2-oxopentanoate + L-Glutamate (R01090, EC 2.6.1.42). Catalysed by branched-chain amino acid aminotransferase: ilvE, JZ785_24160.
(2) 4-Methyl-2-oxopentanoate + Enzyme N6-(lipoyl)lysine => [Dihydrolipoyllysine-residue (2-methylpropanoyl)transferase] S-(3-methylbutanoyl)dihydrolipoyllysine. 4-Methyl-2-oxopentanoate + Thiamin diphosphate <=> 3-Methyl-1-hydroxybutyl-ThPP + CO2 (R07601, EC 1.2.4.4). Catalysed by 2-oxoisovalerate dehydrogenase E1 component subunit alpha: JZ785_05790; 2-oxoisovalerate dehydrogenase E1 component subunit beta: JZ785_05795. Then: 3-Methyl-1-hydroxybutyl-ThPP + Enzyme N6-(lipoyl)lysine <=> [Dihydrolipoyllysine-residue (2-methylpropanoyl)transferase] S-(3-methylbutanoyl)dihydrolipoyllysine + Thiamin diphosphate (R07602, EC 1.2.4.4). Catalysed by 2-oxoisovalerate dehydrogenase E1 component subunit alpha: JZ785_05790; 2-oxoisovalerate dehydrogenase E1 component subunit beta: JZ785_05795.
(3) [Dihydrolipoyllysine-residue (2-methylpropanoyl)transferase] S-(3-methylbutanoyl)dihydrolipoyllysine <=> 3-Methylbutanoyl-CoA + Enzyme N6-(dihydrolipoyl)lysine. 3-Methylbutanoyl-CoA + Enzyme N6-(dihydrolipoyl)lysine <=> CoA + [Dihydrolipoyllysine-residue (2-methylpropanoyl)transferase] S-(3-methylbutanoyl)dihydrolipoyllysine (R04097, EC 2.3.1.168). Catalysed by 2-oxoisovalerate dehydrogenase E2 component (dihydrolipoyl transacylase): JZ785_05800.
(4) Enzyme N6-(dihydrolipoyl)lysine <=> Enzyme N6-(lipoyl)lysine. Reaction R07618 (lpdA), as in step 6 of module M00009.
(5) From the product of step 3: 3-Methylbutanoyl-CoA <=> 3-Methylcrotonyl-CoA. 3-Methylbutanoyl-CoA + FAD <=> 3-Methylcrotonyl-CoA + FADH2 (R04095, EC 1.3.8.7). Catalysed by acyl-CoA dehydrogenase: JZ785_00965, JZ785_01160, JZ785_02280.
(6) 3-Methylcrotonyl-CoA <=> 3-Methylglutaconyl-CoA. Reaction R04138. No gene is listed for this step.
(7) 3-Methylglutaconyl-CoA <=> (S)-3-Hydroxy-3-methylglutaryl-CoA. Reaction R02085. No gene is listed for this step.
(8) (S)-3-Hydroxy-3-methylglutaryl-CoA <=> Acetoacetate. (S)-3-Hydroxy-3-methylglutaryl-CoA <=> Acetyl-CoA + Acetoacetate (R01360, EC 4.1.3.4). Catalysed by hydroxymethylglutaryl-CoA lyase: JZ785_08840.

## Phenylacetate degradation, phenylaxetate => acetyl-CoA/succinyl-CoA (module M00878, partly present)
(1) Phenylacetic acid <=> Phenylacetyl-CoA. ATP + Phenylacetic acid + CoA <=> AMP + Diphosphate + Phenylacetyl-CoA (R02539, EC 6.2.1.30). Catalysed by phenylacetate-CoA ligase: JZ785_17945.
(2) Phenylacetyl-CoA <=> 2-(1,2-Epoxy-1,2-dihydrophenyl)acetyl-CoA. Phenylacetyl-CoA + Oxygen + NADPH + H+ <=> 2-(1,2-Epoxy-1,2-dihydrophenyl)acetyl-CoA + H2O + NADP+ (R09838, EC 1.14.13.149). Catalysed by ring-1,2-phenylacetyl-CoA epoxidase subunit PaaA: paaA (JZ785_17965); ring-1,2-phenylacetyl-CoA epoxidase subunit PaaB: JZ785_17960; ring-1,2-phenylacetyl-CoA epoxidase subunit PaaC: paaC (JZ785_17955); ring-1,2-phenylacetyl-CoA epoxidase subunit PaaD: paaJ (JZ785_17950).
(3) 2-(1,2-Epoxy-1,2-dihydrophenyl)acetyl-CoA <=> 2-Oxepin-2(3H)-ylideneacetyl-CoA (R09837, EC 5.3.3.18). Catalysed by 2-(1,2-epoxy-1,2-dihydrophenyl)acetyl-CoA isomerase: JZ785_24640.
(4) 2-Oxepin-2(3H)-ylideneacetyl-CoA <=> 3-Oxo-5,6-dehydrosuberyl-CoA semialdehyde. Reaction R09836. No gene is listed for this step.
(5) 3-Oxo-5,6-dehydrosuberyl-CoA semialdehyde <=> 3-Oxo-5,6-dehydrosuberyl-CoA. Reaction R09820. No gene is listed for this step.
(6) 3-Oxo-5,6-dehydrosuberyl-CoA <=> 5-Carboxy-2-pentenoyl-CoA. 3-Oxo-5,6-dehydrosuberyl-CoA + CoA <=> 5-Carboxy-2-pentenoyl-CoA + Acetyl-CoA (R09839, EC 2.3.1.223). Catalysed by 2-(1,2-epoxy-1,2-dihydrophenyl)acetyl-CoA isomerase: JZ785_24640.
(7) 5-Carboxy-2-pentenoyl-CoA <=> (3S)-3-Hydroxyadipyl-CoA. 5-Carboxy-2-pentenoyl-CoA + H2O <=> (3S)-3-Hydroxyadipyl-CoA (R06942, EC 4.2.1.17). Catalysed by enoyl-CoA hydratase: JZ785_17970.
(8) (3S)-3-Hydroxyadipyl-CoA <=> 3-Oxoadipyl-CoA. (3S)-3-Hydroxyadipyl-CoA + NAD+ <=> 3-Oxoadipyl-CoA + NADH + H+ (R06941, EC 1.1.1.157). Catalysed by 3-hydroxybutyryl-CoA dehydrogenase: JZ785_19540, JZ785_24650.
(9) 3-Oxoadipyl-CoA <=> Succinyl-CoA. Succinyl-CoA + Acetyl-CoA <=> CoA + 3-Oxoadipyl-CoA (R00829, EC 2.3.1.16). Catalysed by acetyl-CoA acyltransferase: JZ785_02295, JZ785_11240, JZ785_12760.

## Cobalamin biosynthesis, aerobic, uroporphyrinogen III => precorrin 2 => cobyrinate a,c-diamide (module M00925, partly present)
(1) Uroporphyrinogen III <=> Precorrin 2. Reaction R03194 (cobA), as in step 1 of module M00924.
(2) Precorrin 2 <=> Precorrin 3A. S-Adenosyl-L-methionine + Precorrin 2 <=> S-Adenosyl-L-homocysteine + Precorrin 3A + H+ (R03948, EC 2.1.1.130). Catalysed by precorrin-2/cobalt-factor-2 C20-methyltransferase: cobI.
(3) Precorrin 3A <=> Precorrin 3B. Reaction R05217. No gene is listed for this step.
(4) Precorrin 3B <=> Precorrin 4. Reaction R05180. No gene is listed for this step.
(5) Precorrin 4 <=> Precorrin 5. S-Adenosyl-L-methionine + Precorrin 4 <=> S-Adenosyl-L-homocysteine + Precorrin 5 (R05181, EC 2.1.1.133). Catalysed by precorrin-4/cobalt-precorrin-4 C11-methyltransferase: cobM.
(6) Precorrin 5 <=> Precorrin 6X. Reaction R05219. No gene is listed for this step.
(7) Precorrin 6X <=> Precorrin 6Y. Precorrin 6Y + NADP+ <=> Precorrin 6X + NADPH + H+ (R05150, EC 1.3.1.54). Catalysed by precorrin-6A/cobalt-precorrin-6A reductase: cobK.
(8) Precorrin 6Y <=> Precorrin 8X. 2 S-Adenosyl-L-methionine + Precorrin 6Y <=> 2 S-Adenosyl-L-homocysteine + Precorrin 8X + CO2 (R05149, EC 2.1.1.132). Catalysed by precorrin-6B C5,15-methyltransferase / cobalt-precorrin-6B C5,C15-methyltransferase: cbiE.
(9) Precorrin 8X <=> Hydrogenobyrinate (R05177, EC 5.4.99.61). Catalysed by precorrin-8X/cobalt-precorrin-8 methylmutase: JZ785_03195.
(10) Hydrogenobyrinate <=> Hydrogenobyrinate a,c diamide. Hydrogenobyrinate + 2 L-Glutamine + 2 ATP + 2 H2O <=> Hydrogenobyrinate a,c diamide + 2 Orthophosphate + 2 L-Glutamate + 2 ADP (R05224, EC 6.3.5.9). Catalysed by cobyrinic acid a,c-diamide synthase: JZ785_03225, JZ785_03435.
(11) Hydrogenobyrinate a,c diamide <=> Cob(II)yrinate a,c diamide. Reaction R05227. No gene is listed for this step.

## Thiamine biosynthesis, prokaryotes, AIR (+ DXP/glycine) => TMP/TPP (module M00895, partly present)
(1) Sulfur-carrier protein <=> Adenylyl-[sulfur-carrier protein]. Reaction R07459. No gene is listed for this step.
(2) Adenylyl-[sulfur-carrier protein] <=> Thiocarboxy-[sulfur-carrier protein]. [Enzyme]-S-sulfanylcysteine + Adenylyl-[sulfur-carrier protein] + Reduced acceptor <=> AMP + Thiocarboxy-[sulfur-carrier protein] + [Enzyme]-cysteine + Acceptor (R07461, EC 2.8.1.4). Catalysed by tRNA uracil 4-sulfurtransferase: thiI (JZ785_08885).
(3) New starting compound: Glycine <=> Iminoglycine. Glycine + Oxygen <=> Iminoglycine + Hydrogen peroxide (R07463, EC 1.4.3.19). Catalysed by glycine oxidase: thiO (JZ785_03335).
(4) 1-Deoxy-D-xylulose 5-phosphate + Iminoglycine + Thiocarboxy-[sulfur-carrier protein] <=> 2-[(2R,5Z)-2-Carboxy-4-methylthiazol-5(2H)-ylidene]ethyl phosphate. 1-Deoxy-D-xylulose 5-phosphate + Iminoglycine + Thiocarboxy-[sulfur-carrier protein] <=> 2-[(2R,5Z)-2-Carboxy-4-methylthiazol-5(2H)-ylidene]ethyl phosphate + Sulfur-carrier protein + 2 H2O (R10247, EC 2.8.1.10). Catalysed by thiazole synthase: JZ785_03325, JZ785_17815.
(5) 2-[(2R,5Z)-2-Carboxy-4-methylthiazol-5(2H)-ylidene]ethyl phosphate <=> 2-(2-Carboxy-4-methylthiazol-5-yl)ethyl phosphate. Reaction R09977. No gene is listed for this step.
(6) New starting compound: Aminoimidazole ribotide <=> 4-Amino-2-methyl-5-(phosphooxymethyl)pyrimidine. Aminoimidazole ribotide + S-Adenosyl-L-methionine <=> 4-Amino-2-methyl-5-(phosphooxymethyl)pyrimidine + 5'-Deoxyadenosine + L-Methionine + Formate + CO (R03472, EC 4.1.99.17). Catalysed by phosphomethylpyrimidine synthase: thiC (JZ785_03320).
(7) 4-Amino-2-methyl-5-(phosphooxymethyl)pyrimidine <=> 4-Amino-5-hydroxymethyl-2-methylpyrimidine diphosphate. Reaction R04509 (thiD), as in step 3 of module M00899.
(8) 4-Amino-5-hydroxymethyl-2-methylpyrimidine diphosphate + 2-(2-Carboxy-4-methylthiazol-5-yl)ethyl phosphate <=> Thiamin monophosphate. 4-Amino-5-hydroxymethyl-2-methylpyrimidine diphosphate + 2-(2-Carboxy-4-methylthiazol-5-yl)ethyl phosphate <=> Thiamin monophosphate + Diphosphate + CO2 (R10712, EC 2.5.1.3). Catalysed by thiamine-phosphate pyrophosphorylase: thiE, JZ785_17805.
(9) Thiamin monophosphate <=> Thiamin diphosphate. ATP + Thiamin monophosphate <=> ADP + Thiamin diphosphate (R00617, EC 2.7.4.16). Catalysed by thiamine-monophosphate kinase: thiL (JZ785_23620).

## Methylcitrate cycle (module M00982, partly present)
(1) Oxaloacetate + Propanoyl-CoA <=> 2-Methylcitrate. 2-Methylcitrate + CoA <=> Propanoyl-CoA + Oxaloacetate + H2O (R00931, EC 2.3.3.5). Catalysed by 2-methylcitrate synthase: JZ785_26855.
(2) 2-Methylcitrate <=> 2-Methyl-trans-aconitate. Reaction R11263. No gene is listed for this step.
(3) 2-Methyl-trans-aconitate <=> (Z)-But-2-ene-1,2,3-tricarboxylate. Reaction R11264. No gene is listed for this step.
(4) (Z)-But-2-ene-1,2,3-tricarboxylate <=> (2S,3R)-3-Hydroxybutane-1,2,3-tricarboxylate. (2S,3R)-3-Hydroxybutane-1,2,3-tricarboxylate <=> (Z)-But-2-ene-1,2,3-tricarboxylate + H2O (R04425, EC 4.2.1.99). Catalysed by aconitate hydratase A / 2-methylisocitrate dehydratase: acnA.
(5) (2S,3R)-3-Hydroxybutane-1,2,3-tricarboxylate <=> Succinate. (2S,3R)-3-Hydroxybutane-1,2,3-tricarboxylate <=> Pyruvate + Succinate (R00409, EC 4.1.3.30). Catalysed by isocitrate/methylisocitrate lyase: aceA.
(6) Succinate <=> Fumarate. Reaction R02164 (JZ785_12675, JZ785_13350, sdhA, sdhB, JZ785_05145, JZ785_12670, JZ785_13345, JZ785_12680, JZ785_13355), as in step 8 of module M00009.
(7) Fumarate <=> (S)-Malate. Reaction R01082 (JZ785_13940, JZ785_11660), as in step 9 of module M00009.
(8) (S)-Malate <=> Oxaloacetate. Reaction R00342 (mdh), as in step 10 of module M00009. Alternatively: Reaction R00361 (JZ785_23050), as in step 10 of module M00009.

## Shikimate pathway, phosphoenolpyruvate + erythrose-4P => chorismate (module M00022, partly present)
(1) Phosphoenolpyruvate + D-Erythrose 4-phosphate <=> 2-Dehydro-3-deoxy-D-arabino-heptonate 7-phosphate. Phosphoenolpyruvate + D-Erythrose 4-phosphate + H2O <=> 2-Dehydro-3-deoxy-D-arabino-heptonate 7-phosphate + Orthophosphate (R01826, EC 2.5.1.54). Catalysed by 3-deoxy-7-phosphoheptulonate synthase: aroF (JZ785_00740), aroF (JZ785_06275), aroF (JZ785_13140).
(2) 2-Dehydro-3-deoxy-D-arabino-heptonate 7-phosphate <=> 3-Dehydroquinate. 2-Dehydro-3-deoxy-D-arabino-heptonate 7-phosphate <=> 3-Dehydroquinate + Orthophosphate (R03083, EC 4.2.3.4). Catalysed by 3-dehydroquinate synthase: aroB (JZ785_06240).
(3) 3-Dehydroquinate <=> 3-Dehydroshikimate. 3-Dehydroquinate <=> 3-Dehydroshikimate + H2O (R03084, EC 4.2.1.10). Catalysed by 3-dehydroquinate dehydratase II: aroQ (JZ785_05470).
(4) 3-Dehydroshikimate <=> Shikimate. Reaction R02413. No gene is listed for this step.
(5) Shikimate <=> Shikimate 3-phosphate. ATP + Shikimate <=> ADP + Shikimate 3-phosphate (R02412, EC 2.7.1.71). Catalysed by shikimate kinase: JZ785_05430.
(6) Shikimate 3-phosphate <=> 5-O-(1-Carboxyvinyl)-3-phosphoshikimate. Phosphoenolpyruvate + Shikimate 3-phosphate <=> Orthophosphate + 5-O-(1-Carboxyvinyl)-3-phosphoshikimate (R03460, EC 2.5.1.19). Catalysed by 3-phosphoshikimate 1-carboxyvinyltransferase: aroA (JZ785_14650).
(7) 5-O-(1-Carboxyvinyl)-3-phosphoshikimate <=> Chorismate. 5-O-(1-Carboxyvinyl)-3-phosphoshikimate <=> Chorismate + Orthophosphate (R01714, EC 4.2.3.5). Catalysed by chorismate synthase: aroC (JZ785_06235).

## De novo pyrimidine biosynthesis, glutamine (+ PRPP) => UMP (module M00051, partly present)
(1) L-Glutamine <=> Carbamoyl phosphate. 2 ATP + L-Glutamine + HCO3- + H2O <=> 2 ADP + Orthophosphate + L-Glutamate + Carbamoyl phosphate (R00575, EC 6.3.5.5). Catalysed by carbamoyl-phosphate synthase large subunit: carB (JZ785_08650); carbamoyl-phosphate synthase small subunit: carA (JZ785_08655).
(2) Carbamoyl phosphate <=> N-Carbamoyl-L-aspartate. Carbamoyl phosphate + L-Aspartate <=> Orthophosphate + N-Carbamoyl-L-aspartate (R01397, EC 2.1.3.2). Catalysed by aspartate carbamoyltransferase catalytic subunit: pyrB (JZ785_08665).
(3) N-Carbamoyl-L-aspartate <=> (S)-Dihydroorotate. (S)-Dihydroorotate + H2O <=> N-Carbamoyl-L-aspartate (R01993, EC 3.5.2.3). Catalysed by dihydroorotase: JZ785_08660.
(4) (S)-Dihydroorotate <=> Orotate. (S)-Dihydroorotate + Quinone <=> Orotate + Hydroquinone (R01868, EC 1.3.5.2). Catalysed by dihydroorotate dehydrogenase: JZ785_11785.
(5) Orotate + 5-Phospho-alpha-D-ribose 1-diphosphate <=> Orotidine 5'-phosphate. Orotidine 5'-phosphate + Diphosphate <=> Orotate + 5-Phospho-alpha-D-ribose 1-diphosphate (R01870, EC 2.4.2.10). Catalysed by orotate phosphoribosyltransferase: pyrE (JZ785_08640).
(6) Orotidine 5'-phosphate <=> UMP. Orotidine 5'-phosphate <=> UMP + CO2 (R00965, EC 4.1.1.23). Catalysed by orotidine-5'-phosphate decarboxylase: pyrF (JZ785_08645).

## Pimeloyl-ACP biosynthesis, BioC-BioH pathway, malonyl-ACP => pimeloyl-ACP (module M00572, partly present)
(1) Malonyl-[acyl-carrier protein] <=> Malonyl-[acp] methyl ester. Reaction R09543. No gene is listed for this step.
(2) Malonyl-[acp] methyl ester <=> 3-Ketoglutaryl-[acp] methyl ester. Malonyl-[acp] methyl ester + Malonyl-[acyl-carrier protein] <=> 3-Ketoglutaryl-[acp] methyl ester + CO2 + Acyl-carrier protein (R10115, EC 2.3.1.179). Catalysed by 3-oxoacyl-[acyl-carrier-protein] synthase II: fabF, JZ785_24200.
(3) 3-Ketoglutaryl-[acp] methyl ester <=> 3-Hydroxyglutaryl-[acp] methyl ester. 3-Ketoglutaryl-[acp] methyl ester + NADPH + H+ <=> 3-Hydroxyglutaryl-[acp] methyl ester + NADP+ (R10116, EC 1.1.1.100). Catalysed by 3-oxoacyl-[acyl-carrier protein] reductase: JZ785_01025, JZ785_01180, JZ785_01645, JZ785_02290, JZ785_07430, fabG, JZ785_08855, JZ785_10370, JZ785_22390, JZ785_23275, JZ785_24185.
(4) 3-Hydroxyglutaryl-[acp] methyl ester <=> Enoylglutaryl-[acp] methyl ester. 3-Hydroxyglutaryl-[acp] methyl ester <=> Enoylglutaryl-[acp] methyl ester + H2O (R10117, EC 4.2.1.59). Catalysed by 3-hydroxyacyl-[acyl-carrier-protein] dehydratase: fabZ.
(5) Enoylglutaryl-[acp] methyl ester <=> Glutaryl-[acp] methyl ester. Reaction R10118. No gene is listed for this step.
(6) Glutaryl-[acp] methyl ester <=> 3-Ketopimeloyl-[acp] methyl ester. Glutaryl-[acp] methyl ester + Malonyl-[acyl-carrier protein] <=> 3-Ketopimeloyl-[acp] methyl ester + CO2 + Acyl-carrier protein (R10119, EC 2.3.1.179). Catalysed by 3-oxoacyl-[acyl-carrier-protein] synthase II: fabF, JZ785_24200.
(7) 3-Ketopimeloyl-[acp] methyl ester <=> 3-Hydroxypimeloyl-[acp] methyl ester. 3-Ketopimeloyl-[acp] methyl ester + NADPH + H+ <=> 3-Hydroxypimeloyl-[acp] methyl ester + NADP+ (R10120, EC 1.1.1.100). Catalysed by 3-oxoacyl-[acyl-carrier protein] reductase: JZ785_01025, JZ785_01180, JZ785_01645, JZ785_02290, JZ785_07430, fabG, JZ785_08855, JZ785_10370, JZ785_22390, JZ785_23275, JZ785_24185.
(8) 3-Hydroxypimeloyl-[acp] methyl ester <=> Enoylpimeloyl-[acp] methyl ester. 3-Hydroxypimeloyl-[acp] methyl ester <=> Enoylpimeloyl-[acp] methyl ester + H2O (R10121, EC 4.2.1.59). Catalysed by 3-hydroxyacyl-[acyl-carrier-protein] dehydratase: fabZ.
(9) Enoylpimeloyl-[acp] methyl ester <=> Pimeloyl-[acyl-carrier protein] methyl ester. Reaction R10122. No gene is listed for this step.
(10) Pimeloyl-[acyl-carrier protein] methyl ester <=> Pimeloyl-[acyl-carrier protein]. Reaction R09725. No gene is listed for this step.

## Arginine biosynthesis, glutamate => acetylcitrulline => arginine (module M00845, partly present)
(1) L-Glutamate <=> N-Acetyl-L-glutamate. Acetyl-CoA + L-Glutamate <=> CoA + N-Acetyl-L-glutamate (R00259, EC 2.3.1.1). Catalysed by amino-acid N-acetyltransferase: JZ785_08995.
(2) N-Acetyl-L-glutamate <=> N-Acetyl-L-glutamate 5-phosphate. ATP + N-Acetyl-L-glutamate <=> ADP + N-Acetyl-L-glutamate 5-phosphate (R02649, EC 2.7.2.8). Catalysed by acetylglutamate kinase: argB (JZ785_09005).
(3) N-Acetyl-L-glutamate 5-phosphate <=> N-Acetyl-L-glutamate 5-semialdehyde. N-Acetyl-L-glutamate 5-semialdehyde + Orthophosphate + NADP+ <=> N-Acetyl-L-glutamate 5-phosphate + NADPH + H+ (R03443, EC 1.2.1.38). Catalysed by N-acetyl-gamma-glutamyl-phosphate reductase: argC (JZ785_09010).
(4) N-Acetyl-L-glutamate 5-semialdehyde <=> N-Acetylornithine. N-Acetylornithine + 2-Oxoglutarate <=> N-Acetyl-L-glutamate 5-semialdehyde + L-Glutamate (R02283, EC 2.6.1.11). Catalysed by acetylornithine/N-succinyldiaminopimelate aminotransferase: JZ785_09000.
(5) N-Acetylornithine + Carbamoyl phosphate <=> N-Acetyl-L-citrulline. Reaction R07245. No gene is listed for this step.
(6) N-Acetyl-L-citrulline <=> L-Citrulline. Reaction R09107. No gene is listed for this step.
(7) L-Citrulline + L-Aspartate <=> N-(L-Arginino)succinate. Reaction R01954 (JZ785_08980), as in step 2 of module M00844.
(8) N-(L-Arginino)succinate <=> L-Arginine + Fumarate. Reaction R01086 (argH), as in step 3 of module M00844.

## NAD biosynthesis, tryptophan => quinolinate => NAD (module M00912, partly present)
(1) L-Tryptophan <=> L-Formylkynurenine. L-Tryptophan + Oxygen <=> L-Formylkynurenine (R00678, EC 1.13.11.11). Catalysed by tryptophan 2,3-dioxygenase: kynA (JZ785_12905).
(2) L-Formylkynurenine <=> L-Kynurenine. L-Formylkynurenine + H2O <=> Formate + L-Kynurenine (R01959, EC 3.5.1.9). Catalysed by arylformamidase: JZ785_12135.
(3) L-Kynurenine <=> 3-Hydroxy-L-kynurenine. Reaction R01960. No gene is listed for this step.
(4) 3-Hydroxy-L-kynurenine <=> 3-Hydroxyanthranilate. 3-Hydroxy-L-kynurenine + H2O <=> 3-Hydroxyanthranilate + L-Alanine (R02668, EC 3.7.1.3). Catalysed by kynureninase: kynU (JZ785_23535).
(5) 3-Hydroxyanthranilate <=> 2-Amino-3-carboxymuconate semialdehyde. Reaction R02665. No gene is listed for this step.
(6) 2-Amino-3-carboxymuconate semialdehyde <=> Quinolinate. Quinolinate + H2O <=> 2-Amino-3-carboxymuconate semialdehyde (R04293). Non-enzymatic.
(7) Quinolinate <=> Nicotinate D-ribonucleotide. Reaction R03348 (nadC), as in step 3 of module M00115.
(8) Nicotinate D-ribonucleotide <=> Deamino-NAD+. Reaction R03005 (nadD), as in step 4 of module M00115.
(9) Deamino-NAD+ <=> NAD+. Reaction R00189 (nadE), as in step 5 of module M00115.

## Pyrimidine deoxyribonucleotide biosynthesis, UDP => dTTP (module M00938, partly present)
(1) UDP <=> dUDP. Reaction R02018 (JZ785_04985, JZ785_13485, JZ785_02260, JZ785_07345, JZ785_13480), as in step 7 of module M00053.
(2) dUDP <=> dUTP. Reaction R02331 (ndk), as in step 8 of module M00053.
(3) dUTP <=> dUMP. dUTP + H2O <=> dUMP + Diphosphate (R02100, EC 3.6.1.23). Catalysed by dUTP diphosphatase: dut (JZ785_07940).
(4) dUMP <=> dTMP. Reaction R02101 or R06613. No gene is listed for this step.
(5) dTMP <=> dTDP. ATP + dTMP <=> ADP + dTDP (R02094, EC 2.7.4.9). Catalysed by dTMP kinase: JZ785_17135.
(6) dTDP <=> dTTP. ATP + dTDP <=> ADP + dTTP (R02093, EC 2.7.4.6). Catalysed by nucleoside-diphosphate kinase: ndk.

## Galacturonate degradation, bacteria, galacturonate => pyruvate + glyceraldehyde-3P (module M00631, partly present)
(1) D-Galacturonate <=> D-Tagaturonate. Reaction R01983. No gene is listed for this step.
(2) D-Tagaturonate <=> D-Altronate. D-Altronate + NAD+ <=> D-Tagaturonate + NADH + H+ (R02555, EC 1.1.1.58). Catalysed by tagaturonate reductase: JZ785_22480.
(3) D-Altronate <=> 2-Dehydro-3-deoxy-D-gluconate. D-Altronate <=> 2-Dehydro-3-deoxy-D-gluconate + H2O (R01540, EC 4.2.1.7). Catalysed by altronate hydrolase: JZ785_22475; altronate dehydratase small subunit: JZ785_06695; altronate dehydratase large subunit: JZ785_06690.
(4) 2-Dehydro-3-deoxy-D-gluconate <=> 2-Dehydro-3-deoxy-6-phospho-D-gluconate. ATP + 2-Dehydro-3-deoxy-D-gluconate <=> ADP + 2-Dehydro-3-deoxy-6-phospho-D-gluconate (R01541, EC 2.7.1.45). Catalysed by 2-dehydro-3-deoxygluconokinase: JZ785_20920, JZ785_22465.
(5) 2-Dehydro-3-deoxy-6-phospho-D-gluconate <=> Pyruvate + D-Glyceraldehyde 3-phosphate. 2-Dehydro-3-deoxy-6-phospho-D-gluconate <=> D-Glyceraldehyde 3-phosphate + Pyruvate (R05605, EC 4.1.2.14). Catalysed by 2-dehydro-3-deoxyphosphogluconate aldolase / (4S)-4-hydroxy-2-oxoglutarate aldolase: JZ785_21460, JZ785_22470.

## Molybdenum cofactor biosynthesis, GTP => molybdenum cofactor (module M00880, partly present)
(1) GTP <=> (8S)-3',8-Cyclo-7,8-dihydroguanosine 5'-triphosphate. GTP + S-Adenosyl-L-methionine + Reduced acceptor <=> (8S)-3',8-Cyclo-7,8-dihydroguanosine 5'-triphosphate + 5'-Deoxyadenosine + L-Methionine + Acceptor (R09394, EC 4.1.99.22). Catalysed by GTP 3',8-cyclase: moaA (JZ785_01185).
(2) (8S)-3',8-Cyclo-7,8-dihydroguanosine 5'-triphosphate <=> Precursor Z. (8S)-3',8-Cyclo-7,8-dihydroguanosine 5'-triphosphate + H2O <=> Precursor Z + Diphosphate (R11372, EC 4.6.1.17). Catalysed by cyclic pyranopterin monophosphate synthase: moaC (JZ785_05765).
(3) Precursor Z <=> Molybdopterin. Precursor Z + 2 Thiocarboxy-[sulfur-carrier protein] <=> Molybdopterin + 2 Sulfur-carrier protein (R09395, EC 2.8.1.12). Catalysed by MoaE-MoaD fusion protein: JZ785_05760.
(4) Molybdopterin <=> Adenylated molybdopterin. Reaction R09726. No gene is listed for this step.
(5) Adenylated molybdopterin <=> Molybdoenzyme molybdenum cofactor. Adenylated molybdopterin + Molybdate <=> Molybdoenzyme molybdenum cofactor + AMP + H2O (R09735, EC 2.10.1.1). Catalysed by molybdopterin molybdotransferase: JZ785_01000.

## Adenine ribonucleotide degradation, AMP => Urate (module M00958, partly present)
(1) AMP <=> IMP. Reaction R00181. No gene is listed for this step.
(2) IMP <=> Inosine. IMP + H2O <=> Inosine + Orthophosphate (R01126, EC 3.1.3.5). Catalysed by 5'/3'-nucleotidase: surE (JZ785_06410).
(3) From the substrate of step 1: AMP <=> Adenosine. AMP + H2O <=> Adenosine + Orthophosphate (R00183, EC 3.1.3.5). Catalysed by 5'/3'-nucleotidase: surE.
(4) Adenosine <=> Inosine. Adenosine + H2O <=> Inosine + Ammonia (R01560, EC 3.5.4.4). Catalysed by purine-nucleoside/S-methyl-5'-thioadenosine phosphorylase / adenosine deaminase: pgeF.
(5) Inosine <=> Hypoxanthine. Inosine + Orthophosphate <=> Hypoxanthine + alpha-D-Ribose 1-phosphate (R01863, EC 2.4.2.1). Catalysed by purine-nucleoside phosphorylase: deoD (JZ785_19170); purine-nucleoside/S-methyl-5'-thioadenosine phosphorylase / adenosine deaminase: pgeF.
(6) Hypoxanthine <=> Xanthine. Reaction R01768 or R01769. No gene is listed for this step.
(7) Xanthine <=> Urate. Reaction R02103 or R02107. No gene is listed for this step.

## Phenylalanine biosynthesis, chorismate => phenylpyruvate => phenylalanine (module M00024, partly present)
(1) Chorismate <=> Prephenate (R01715, EC 5.4.99.5). Catalysed by chorismate mutase: aroH (JZ785_06245); chorismate mutase: JZ785_17995.
(2) Prephenate <=> Phenylpyruvate. Prephenate <=> Phenylpyruvate + H2O + CO2 (R01373, EC 4.2.1.51). Catalysed by prephenate dehydratase: pheA (JZ785_07215).
(3) Phenylpyruvate <=> L-Phenylalanine. L-Phenylalanine + 2-Oxoglutarate <=> Phenylpyruvate + L-Glutamate (R00694, EC 2.6.1.1, 2.6.1.9). Catalysed by aspartate aminotransferase: JZ785_10220, JZ785_19315; histidinol-phosphate aminotransferase: hisC, JZ785_14615.

## Isoleucine biosynthesis, pyruvate => 2-oxobutanoate (module M00535, partly present)
(1) Pyruvate <=> (R)-2-Methylmalate. Reaction R07399. No gene is listed for this step.
(2) (R)-2-Methylmalate <=> 2-Methylmaleate. (R)-2-Methylmalate <=> 2-Methylmaleate + H2O (R03896, EC 4.2.1.35). Catalysed by 3-isopropylmalate/(R)-2-methylmalate dehydratase large subunit: leuC; 3-isopropylmalate/(R)-2-methylmalate dehydratase small subunit: leuD.
